Thiamine metabolism in Catenibacterium mitsuokai
Subsystem of 100886.0 (lanl/friendlyNets), a genome-scale metabolic model of Catenibacterium mitsuokai. It holds 6 reactions and 5 genes.
The model file names no subsystems; reactions are grouped by the subsystem or pathway that their identifiers have in BiGG, VMH, KEGG or MetaCyc, so a group may be only a fragment of its pathway.

1. ATP:4-amino-5-hydroxymethyl-2-methylpyrimidine 5-phosphotransferase, EC 2.7.1.49
   Toxopyrimidine + ATP => 4-Amino-5-phosphomethyl-2-methylpyrimidine + ADP + H+  (cytosol)
   Genes: WP_040390177.1

2. ATP:4-amino-2-methyl-5-phosphomethylpyrimidine phosphotransferase, EC 2.7.4.7
   ATP + H+ + 4-Amino-5-phosphomethyl-2-methylpyrimidine => 4-Amino-2-methyl-5-diphosphomethylpyrimidine + ADP  (cytosol)
   Genes: WP_040390177.1

3. thiC (gene name), EC 4.1.99.17
   S-Adenosyl-L-methionine + AIR <=> CO + Formate + L-Methionine + H+ + 4-Amino-5-phosphomethyl-2-methylpyrimidine + 5'-Deoxyadenosine  (cytosol)
   Genes: thiC

4. ATP:thiamine diphosphotransferase, EC 2.7.6.2
   Thiamin + ATP => TPP + AMP + H+  (cytosol)
   Genes: NQ499_RS04995

5. 1-Deoxy-D-xylulose-5-phosphate pyruvate-lyase (carboxylating), EC 2.2.1.7
   Pyruvate + H+ + Glyceraldehyde3-phosphate => CO2 + 1-deoxy-D-xylulose5-phosphate  (cytosol)
   Genes: dxs

6. ATP:4-methyl-5-(2-hydroxyethyl)-thiazole 2-phosphotransferase, EC 2.7.1.50
   4-Methyl-5--2-hydroxyethyl-thiazole + ATP => 4-Methyl-5--2-phosphoethyl-thiazole + ADP + H+  (cytosol)
   Genes: thiM

Genes: WP_040390177.1, NQ499_RS04995, dxs, thiM, thiC